One subsystem of bin_101 (hariszaf/microbetag), a genome-scale metabolic model of an organism or community that the file does not name: 18 reactions and 1 gene.
The model file names no subsystems; reactions are grouped by the subsystem or pathway that their identifiers have in BiGG, VMH, KEGG or MetaCyc, so a group may be only a fragment of its pathway.

1. (R)-3-Hydroxytetradecanoly-[acyl-carrier-protein]:UDP-N-acetyl-glucosamine 3-O-(3-hydroxytetradecanoyl)transferase, EC 2.3.1.129
   UDP-N-acetylglucosamine + H+ + HMA -> UDP-3-O-(beta-hydroxymyristoyl)-N-acetylglucosamine + ACP  (cytosol)
   Genes: bin_101.peg.1347

2. UDP-3-O-[(3R)-3-hydroxymyristoyl]-N-acetylglucosamine amidohydrolase, EC 3.5.1.108
   H2O + UDP-3-O-(beta-hydroxymyristoyl)-N-acetylglucosamine -> Acetate + UDP-3-O-(beta-hydroxymyristoyl)-D-glucosamine  (cytosol)

3. (3R)-3-hydroxymyristoyl-[acyl-carrier protein]:UDP-3-O-[(3R)-3-hydroxymyristoyl]-alpha-D-glucosamine N-acetyltransferase, EC 2.3.1.191
   UDP-3-O-(beta-hydroxymyristoyl)-D-glucosamine + HMA -> UDP-2,3-bis(3-hydroxytetradecanoyl)glucosamine + ACP  (cytosol)

4. UDP-2,3-bis(3-hydroxytetradecanoyl)glucosamine:2,3-bis-(3-hydroxytetradecanoyl)-alpha-D-glucosaminyl-1-phosphate 2,3-bis(3-hydroxytetradecanoyl)-glucosaminyltransferase, EC 2.4.1.182
   UDP-2,3-bis(3-hydroxytetradecanoyl)glucosamine + Lipid X -> UDP + Lipid A disaccharide  (cytosol)

5. ATP:2,3,2',3'-tetrakis(3-hydroxytetradecanoyl)-D-glucosaminyl-beta-D-1,6-glucosaminyl-alpha-phosphate 4-O'-phosphotransferase, EC 2.7.1.130
   Lipid A disaccharide + ATP -> Lipid IV(A) + ADP + H+  (cytosol)

6. CMP-3-deoxy-D-manno-oct-2-ulosonate:lipid IVA 3-deoxy-D-manno-oct-2-ulosonate transferase, EC 2.4.99.12
   CMP-KDO + Lipid IV(A) -> CMP + H+ + KDO-lipid IV(A)  (cytosol)

7. CMP-3-deoxy-D-manno-oct-2-ulosonate:(KDO)-lipid IVA 3-deoxy-D-manno-oct-2-ulosonate transferase, EC 2.4.99.13
   KDO-lipid IV(A) + CMP-KDO -> CMP + H+ + kdo2-lipid iva  (cytosol)

8. Endotoxin Synthesis (lauroyl transferase), EC 2.3.1.-, 2.3.1.241
   kdo2-lipid iva + Dodecanoyl-ACP -> Lauroyl-KDO2-lipid IV(A) + ACP  (cytosol)

9. Endotoxin Synthesis (myristoyl transferase), EC 2.3.1.-
   Lauroyl-KDO2-lipid IV(A) + Myristoyl-ACP -> kdo2-lipid a + ACP  (cytosol)

10. UDP-2,3-bis[(3R)-3-hydroxymyristoyl]-alpha-D-glucosamine 2,3-bis[(3R)-3-hydroxymyristoyl]-beta-D-glucosaminyl 1-phosphate phosphohydrolase, EC 3.6.1.54
   H2O + UDP-2,3-bis(3-hydroxytetradecanoyl)glucosamine -> 2 H+ + UMP + Lipid X  (cytosol)

11. phosphoenolpyruvate:D-arabinose-5-phosphate C-(1-carboxyvinyl)transferase (phosphate-hydrolysing, 2-carboxy-2-oxoethyl-forming), EC 2.5.1.55, 4.1.2.16
   H2O + Phosphoenolpyruvate + D-Arabinose5-phosphate -> 3-Deoxy-D-manno-octulosonate8-phosphate + Phosphate  (cytosol)

12. 3-Deoxy-D-manno-octulosonate-8-phosphate 8-phosphohydrolase, EC 3.1.3.45
   H2O + 3-Deoxy-D-manno-octulosonate8-phosphate -> KDO + Phosphate  (cytosol)

13. CTP:3-deoxy-D-manno-octulosonate cytidylyltransferase, EC 2.7.7.38
   CTP + KDO -> PPi + H+ + CMP-KDO  (cytosol)

14. D-glycero-beta-D-manno-heptose-7-phosphate aldose-ketose-isomerase, EC 5.3.1.28
   Sedoheptulose7-phosphate -> D-Glycero-D-manno-heptose7-phosphate  (cytosol)

15. ATP:D-glycero-beta-D-manno-heptose 7-phosphate 1-phosphotransferase, EC 2.7.1.167
   D-Glycero-D-manno-heptose7-phosphate + ATP -> D-Glycero-D-manno-heptose1-7-bisphosphate + ADP + H+  (cytosol)

16. D-glycero-beta-D-manno-heptose 1,7-bisphosphate 7-phosphohydrolase, EC 3.1.3.82
   H2O + D-Glycero-D-manno-heptose1-7-bisphosphate -> D-Glycero-D-manno-heptose1-phosphate + Phosphate  (cytosol)

17. ATP:D-glycero-beta-D-manno-heptose 1-phosphate adenylyltransferase, EC 2.7.7.70
   ATP + D-Glycero-D-manno-heptose1-phosphate -> ADP-D-glycero-D-manno-heptose + PPi  (cytosol)

18. ADP-D-glycero-D-manno-heptose 6-epimerase, EC 5.1.3.20
   ADP-D-glycero-D-manno-heptose -> ADP-L-glycero-D-manno-heptose  (cytosol)

Subsystem: Lipopolysaccharide biosynthesis